One subsystem of 486.36 (emmamglass/Bacterial_Pathogens_GENRE_Database), a genome-scale metabolic model of Neisseria lactamica: 12 reactions and 18 genes.
The model file names no subsystems; reactions are grouped by the subsystem or pathway that their identifiers have in BiGG, VMH, KEGG or MetaCyc, so a group may be only a fragment of its pathway.
Gene identifiers with a prefix, such as nla:NLA_2270, appear to be sequence matches in KEGG and can belong to other species.

1. (S)-Malate:(acceptor) oxidoreductase, EC 1.1.5.4
   L-Malate + A <-> Oxaloacetate + AH2  (cytosol)
   Genes: nla:NLA_2270 or acti:UA75_05545

2. Citrate Synthase, EC 2.3.3.1, 2.3.3.16, 2.3.3.3
   Oxaloacetate + H2O + Acetyl-CoA -> Citrate + CoA + H+  (cytosol)
   Genes: vtu:IX91_24070 or nla:NLA_13070

3. Aconitate Hydratase, EC 4.2.1.3, 4.2.1.4
   Citrate <-> H2O + cis-Aconitate  (cytosol)
   Genes: nla:NLA_7110

4. Aconitate Hydratase, Cytoplasmic, Putative / Citrate Hydro-Lyase/Aconitase, Putative, EC 4.2.1.3
   cis-Aconitate + H2O <-> Isocitrate  (cytosol)
   Genes: nla:NLA_7110

5. Isocitrate:Nadp+ Oxidoreductase, EC 1.1.1.42
   NADP + Isocitrate <-> NADPH + H+ + Oxalosuccinate  (cytosol)
   Genes: nla:NLA_13420

6. IDH (ambiguous), EC 1.1.1.42, 4.1.1.-
   Oxalosuccinate + H+ -> CO2 + 2-Oxoglutarate  (cytosol)
   Genes: nla:NLA_13420

7. 2-Oxoglutarate Dehydrogenase E1 Component, Putative / Oxoglutarate Decarboxylase, Putative / Alpha-Ketoglutaric Dehydrogenase, Putative, EC 1.2.4.2
   2-Oxoglutarate + TPP + H+ -> 3-Carboxy-1-hydroxypropyl-ThPP + CO2  (cytosol)
   Genes: nla:NLA_13060

8. 2-oxoglutarate dehydrogenase E1 component, putative / oxoglutarate decarboxylase, putative / alpha-ketoglutaric dehydrogenase, putative, EC 1.2.4.2
   Enzyme N6-(lipoyl)lysine + 3-Carboxy-1-hydroxypropyl-ThPP <-> S-Succinyldihydrolipoamide-E + TPP  (cytosol)
   Genes: nla:NLA_13060

9. 2-oxoacid dehydrogenase family protein, EC 2.3.1.61
   Succinyl-CoA + Dihydrolipoamide-E <-> S-Succinyldihydrolipoamide-E + CoA  (cytosol)
   Genes: nmq:NMBM04240196_1206

10. Complex_II, EC 1.3.5.1
   Succinate + Q <-> QH2 + Fumarate  (cytosol)
   Genes: lhk:LHK_02418 or nla:NLA_13120 or nfv:FAH67_00965 or nla:NLA_13100 or nma:NMA1144

11. Fumarate Hydratase, EC 4.2.1.2
   L-Malate <-> H2O + Fumarate  (cytosol)
   Genes: ccv:CCV52592_0433 or nla:NLA_8680 or nsi:A6J88_13680

12. Succinate Thiokinase, EC 6.2.1.5
   ATP + CoA + Succinate <-> ADP + Phosphate + Succinyl-CoA  (cytosol)
   Genes: nms:NMBM01240355_0957 or nfv:FAH67_01005

Subsystem: Citrate cycle (TCA cycle)